Pantothenate and CoA biosynthesis in Helicobacter pylori XZ274
Subsystem of 1127122.3 (emmamglass/PATHGENN), a genome-scale metabolic model of Helicobacter pylori XZ274. It holds 10 reactions and 7 genes.
The model file names no subsystems; reactions are grouped by the subsystem or pathway that their identifiers have in BiGG, VMH, KEGG or MetaCyc, so a group may be only a fragment of its pathway.
Gene identifiers with a prefix, such as hey:MWE_0579, appear to be sequence matches in KEGG and can belong to other species.

reaction | equation | compartment | EC | gene rule | PMID
rxn02128_c: ATP:pantothenate 4'-phosphotransferase | Pantetheine + ATP <=> Phosphopantetheine + ADP + H+ | cytosol | 2.7.1.33, 2.7.1.34 | hey:MWE_0579 | -
rxn32643_c: Pantetheine-Phosphate Adenylyltransferase | ATP + Phosphopantetheine => Dephospho-CoA + PPi | cytosol | 2.7.7.3 | hey:MWE_1663 | -
rxn33067_c: Dephospho-Coa Kinase | ATP + Dephospho-CoA => ADP + CoA + H+ | cytosol | 2.7.1.24 | hey:MWE_0607 | -
rxn12510_c: ATP:pantothenate 4'-phosphotransferase | PAN + ATP <=> 4-phosphopantothenate + ADP + H+ | cytosol | 2.7.1.33 | hey:MWE_0579 | -
rxn09177_c: (R)-4'-Phosphopantothenate:L-Cysteine Ligase | 4-phosphopantothenate + CTP + L-Cysteine => PPi + CMP + 2 H+ + (R)-4'-Phosphopantothenoyl-L-cysteine | cytosol | 6.3.2.5 | hey:MWE_0597 | -
rxn03047_c: ATP:pantothenate 4'-phosphotransferase | N-Pantothenoylcysteine + ATP <=> (R)-4'-Phosphopantothenoyl-L-cysteine + ADP + H+ | cytosol | 2.7.1.33 | hey:MWE_0579 | -
rxn02341_c: N-[(R)-4'-Phosphopantothenoyl]-L-cysteine carboxy-lyase | (R)-4'-Phosphopantothenoyl-L-cysteine + H+ => CO2 + Phosphopantetheine | cytosol | 4.1.1.36 | hey:MWE_0597 | -
rxn33637_c: 2,3-Dihydroxy-3-Methylbutanoate:Nadp+ Oxidoreductase (Isomerizing) | ALCTT + NADPH + H+ <=> 2,3-Dihydroxy-isovalerate + NADP | cytosol | 1.1.1.86 | hey:MWE_0411 | -
rxn06023_c: CoA:apo-[acyl-carrier-protein] pantetheinephosphotransferase | apo-ACP + CoA <=> Adenosine 3-5-bisphosphate + ACP | cytosol | 2.7.8.-, 2.7.8.7 | hey:MWE_0636 | -
rxn30578_c: 3-CH3-2-OXOBUTANOATE-OH-CH3-XFER-RXN | H2O + 3-Methyl-2-oxobutanoate + 5-10-Methylenetetrahydrofolate <=> 2-Dehydropantoate + Tetrahydrofolate | cytosol | 2.1.2.11 | hey:MWE_0470 | -

Genes: hey:MWE_0579, hey:MWE_1663, hey:MWE_0411, hey:MWE_0607, hey:MWE_0636, hey:MWE_0470, hey:MWE_0597